Pathway: Tryptophan metabolism - Prochlorococcus marinus MIT 9215
KEGG pathway pmh00380
Organism: Prochlorococcus marinus MIT 9215 (Prokaryotes > Bacteria > Cyanobacteriota > Prochlorococcus)
Genes are placed on KEGG's reference pathway by orthology. The organism may not use every step.
Class: Metabolism > Amino acid metabolism

Reactions
- Indole-3-acetaldehyde => Indole-3-acetate. Indole-3-acetaldehyde + NAD+ + H2O <=> Indole-3-acetate + NADH + H+ (R02678, EC 1.2.1.3). Catalysed by aldehyde dehydrogenase (NAD+): P9215_03571.
- 2-Oxoadipate => Glutaryl-CoA. 2-Oxoadipate + CoA + NAD+ <=> Glutaryl-CoA + CO2 + NADH + H+ (R01933, EC 1.2.1.-). Catalysed by dihydrolipoyl dehydrogenase: lpd (P9215_15261).
- 5-Hydroxyindoleacetaldehyde => 5-Hydroxyindoleacetate. 5-Hydroxyindoleacetaldehyde + NAD+ + H2O <=> 5-Hydroxyindoleacetate + H+ + NADH (R04903, EC 1.2.1.3). Catalysed by aldehyde dehydrogenase (NAD+): P9215_03571.
